One subsystem of AGORA2 Lactobacillus reuteri F275 JCM 1112, a genome-scale metabolic model of Lactobacillus reuteri F275 JCM 1112, version 2.01: 5 reactions and 4 genes.
Reactions are grouped by the subsystem they have in other AGORA2 strains.

1. acetolactate decarboxylase, EC 4.1.1.5
   (S)-2-Acetolactate + H+ -> (R)-Acetoin + CO2  (cytoplasm)
   Genes: 557433.3.peg.136

2. R R butanediol dehydrogenase, EC 1.1.1.4
   R R 2 3 Butanediol + NAD+ <-> (R)-Acetoin + H+ + NADH  (cytoplasm)
   Genes: 557433.3.peg.1502

3. acetoacetyl-CoA reductase reversible
   Acetoacetyl-CoA + H+ + NADPH -> (S)-3-hydroxybutanoyl-CoA(4-) + NADP+  (cytoplasm)
   Genes: 557433.3.peg.105

4. succinate-semialdehyde dehydrogenase (NAD), reversible, EC 1.2.1.16, 1.2.1.24
   H2O + NAD+ + Succinic semialdehyde <-> 2 H+ + NADH + Succinate  (cytoplasm)
   Genes: 557433.3.peg.35

5. succinate-semialdehyde dehydrogenase (NADP), reversible, EC 1.2.1.16
   H2O + NADP+ + Succinic semialdehyde <-> 2 H+ + NADPH + Succinate  (cytoplasm)
   Genes: 557433.3.peg.35

Subsystem: Butanoate metabolism